One subsystem of SRR9205586.asm1 (Gibbons-Lab/2021_microbiome_course_data), a genome-scale metabolic model of an organism or community that the file does not name: 4 reactions and 2 genes.
The model file names no subsystems; reactions are grouped by the subsystem or pathway that their identifiers have in BiGG, VMH, KEGG or MetaCyc, so a group may be only a fragment of its pathway.

- GDP-D-mannose + H2O + 2 NAD+ => GDP D mannuronate + 3 H+ + 2 NADH in the cytosol. GDP mannose 6 dehydrogenase, encoded by k141_0_118.
- 5 GDP D mannuronate [cytosol] + H2O [cytosol] => 5 GDP [cytosol] + 5 H+ [periplasm] + Prealginate KT2440 beta 1 4 linked copolymers of beta D mannuronic acid 5 units [periplasm]. Prealginate biosynthesis from KT2440, no gene assigned.
- 5 Acetyl-CoA [cytosol] + Prealginate KT2440 beta 1 4 linked copolymers of beta D mannuronic acid 5 units [periplasm] => Alginate 5 units of D mannuronate completelly acetylated [periplasm] + 5 CoA [cytosol]. O Acetylation of Alginate  5 units   acetyl coa dependent, encoded by k141_19_5.
- Alginate 5 units of D mannuronate completelly acetylated [periplasm] => Alginate 5 units of D mannuronate completelly acetylated [extracellular space]. Alginate secretion  AlgE dependent, no gene assigned.

Subsystem: Alginate biosynthesis